# 2-Oxocarboxylic acid metabolism - Streptococcus gallolyticus subsp. gallolyticus ATCC 43143
KEGG pathway sgt01210
Organism: Streptococcus gallolyticus subsp. gallolyticus ATCC 43143 (Prokaryotes > Bacteria > Bacilli > Streptococcus)
The steps and any description are KEGG's general ones. This genome's genes are matched to them by orthology.
Class: Pathway map

[Valine/isoleucine biosynthesis, pyruvate => valine / 2-oxobutanoate => isoleucine (module M00019, complete in this genome)]
1) Pyruvate => (S)-2-Acetolactate. (S)-2-Acetolactate + CO2 <=> 2 Pyruvate (R00226, EC 2.2.1.6). Catalysed by acetolactate synthase I/II/III large subunit: ilvB (SGGB_0333), alsS (SGGB_0825); acetolactate synthase I/III small subunit: ilvH (SGGB_0334).
2) (S)-2-Acetolactate <=> 3-Hydroxy-3-methyl-2-oxobutanoic acid (R05071, EC 1.1.1.86). Catalysed by ketol-acid reductoisomerase: ilvC (SGGB_0335).
3) 3-Hydroxy-3-methyl-2-oxobutanoic acid => (R)-2,3-Dihydroxy-3-methylbutanoate. (R)-2,3-Dihydroxy-3-methylbutanoate + NADP+ <=> 3-Hydroxy-3-methyl-2-oxobutanoic acid + NADPH + H+ (R04440, EC 1.1.1.86). Catalysed by ketol-acid reductoisomerase: ilvC.
Alternative to steps 2-3: (S)-2-Acetolactate => (R)-2,3-Dihydroxy-3-methylbutanoate. (R)-2,3-Dihydroxy-3-methylbutanoate + NADP+ <=> (S)-2-Acetolactate + NADPH + H+ (R04439, EC 1.1.1.86). Catalysed by ketol-acid reductoisomerase: ilvC.
4) (R)-2,3-Dihydroxy-3-methylbutanoate => 3-Methyl-2-oxobutanoic acid. (R)-2,3-Dihydroxy-3-methylbutanoate <=> 3-Methyl-2-oxobutanoic acid + H2O (R04441, EC 4.2.1.9). Catalysed by dihydroxy-acid dehydratase: ilvD (SGGB_0332).
5) 3-Methyl-2-oxobutanoic acid <=> L-Valine. L-Valine + 2-Oxoglutarate <=> 3-Methyl-2-oxobutanoic acid + L-Glutamate (R01214, EC 2.6.1.42). Catalysed by branched-chain amino acid aminotransferase: ilvE (SGGB_0967).
6) New starting compound: 2-Oxobutanoate => (S)-2-Aceto-2-hydroxybutanoate. Pyruvate + 2-Oxobutanoate <=> (S)-2-Aceto-2-hydroxybutanoate + CO2 (R08648, EC 2.2.1.6). Catalysed by acetolactate synthase I/II/III large subunit: ilvB, alsS; acetolactate synthase I/III small subunit: ilvH.
7) (S)-2-Aceto-2-hydroxybutanoate <=> (R)-3-Hydroxy-3-methyl-2-oxopentanoate (R05069, EC 1.1.1.86). Catalysed by ketol-acid reductoisomerase: ilvC.
8) (R)-3-Hydroxy-3-methyl-2-oxopentanoate => (R)-2,3-Dihydroxy-3-methylpentanoate. (R)-2,3-Dihydroxy-3-methylpentanoate + NADP+ <=> (R)-3-Hydroxy-3-methyl-2-oxopentanoate + NADPH + H+ (R05068, EC 1.1.1.86). Catalysed by ketol-acid reductoisomerase: ilvC.
9) (R)-2,3-Dihydroxy-3-methylpentanoate => (S)-3-Methyl-2-oxopentanoic acid. (R)-2,3-Dihydroxy-3-methylpentanoate <=> (S)-3-Methyl-2-oxopentanoic acid + H2O (R05070, EC 4.2.1.9). Catalysed by dihydroxy-acid dehydratase: ilvD.
10) (S)-3-Methyl-2-oxopentanoic acid <=> L-Isoleucine. L-Isoleucine + 2-Oxoglutarate <=> (S)-3-Methyl-2-oxopentanoic acid + L-Glutamate (R02199, EC 2.6.1.42). Catalysed by branched-chain amino acid aminotransferase: ilvE.

[Citrate cycle, first carbon oxidation, oxaloacetate => 2-oxoglutarate (module M00010, complete in this genome)]
1) Oxaloacetate + Acetyl-CoA => Citrate. Citrate + CoA <=> Acetyl-CoA + H2O + Oxaloacetate (R00351, EC 2.3.3.1, 2.3.3.5). Catalysed by citrate synthase: citZ (SGGB_0689).
2) Citrate => Isocitrate. Citrate <=> cis-Aconitate + H2O (R01325, EC 4.2.1.3). Catalysed by aconitate hydratase: citB (SGGB_0688). Then: Isocitrate <=> cis-Aconitate + H2O (R01900, EC 4.2.1.3). Catalysed by aconitate hydratase: citB. Alternatively: Citrate <=> Isocitrate (R01324, EC 4.2.1.3). Catalysed by aconitate hydratase: citB.
3) Isocitrate => 2-Oxoglutarate. Isocitrate + NADP+ <=> Oxalosuccinate + NADPH + H+ (R01899, EC 1.1.1.42). Catalysed by isocitrate dehydrogenase: icd (SGGB_0690). Then: Oxalosuccinate <=> 2-Oxoglutarate + CO2 (R00268, EC 1.1.1.42). Catalysed by isocitrate dehydrogenase: icd. Alternatively: Isocitrate + NADP+ <=> 2-Oxoglutarate + CO2 + NADPH + H+ (R00267, EC 1.1.1.42). Catalysed by isocitrate dehydrogenase: icd.

[Ornithine biosynthesis, glutamate => ornithine (module M00028, complete in this genome)]
1) L-Glutamate => N-Acetyl-L-glutamate. Acetyl-CoA + L-Glutamate <=> CoA + N-Acetyl-L-glutamate (R00259, EC 2.3.1.1). Catalysed by glutamate N-acetyltransferase / amino-acid N-acetyltransferase: argJ (SGGB_0663).
2) N-Acetyl-L-glutamate => N-Acetyl-L-glutamate 5-phosphate. ATP + N-Acetyl-L-glutamate <=> ADP + N-Acetyl-L-glutamate 5-phosphate (R02649, EC 2.7.2.8). Catalysed by acetylglutamate kinase: argB (SGGB_0664).
3) N-Acetyl-L-glutamate 5-phosphate => N-Acetyl-L-glutamate 5-semialdehyde. N-Acetyl-L-glutamate 5-semialdehyde + Orthophosphate + NADP+ <=> N-Acetyl-L-glutamate 5-phosphate + NADPH + H+ (R03443, EC 1.2.1.38). Catalysed by N-acetyl-gamma-glutamyl-phosphate reductase: argC (SGGB_0662).
4) N-Acetyl-L-glutamate 5-semialdehyde => N-Acetylornithine. N-Acetylornithine + 2-Oxoglutarate <=> N-Acetyl-L-glutamate 5-semialdehyde + L-Glutamate (R02283, EC 2.6.1.11). Catalysed by acetylornithine/N-succinyldiaminopimelate aminotransferase: argD (SGGB_0665).
5) N-Acetylornithine => L-Ornithine. N-Acetylornithine + L-Glutamate <=> L-Ornithine + N-Acetyl-L-glutamate (R02282, EC 2.3.1.35). Catalysed by glutamate N-acetyltransferase / amino-acid N-acetyltransferase: argJ.

[Leucine biosynthesis, 2-oxoisovalerate => 2-oxoisocaproate (module M00432, complete in this genome)]
1) 3-Methyl-2-oxobutanoic acid + Acetyl-CoA => alpha-Isopropylmalate. alpha-Isopropylmalate + CoA <=> Acetyl-CoA + 3-Methyl-2-oxobutanoic acid + H2O (R01213, EC 2.3.3.13). Catalysed by 2-isopropylmalate synthase: leuA (SGGB_0741).
2) alpha-Isopropylmalate => (2R,3S)-3-Isopropylmalate. alpha-Isopropylmalate <=> 2-Isopropylmaleate + H2O (R03968, EC 4.2.1.33). Catalysed by 3-isopropylmalate/(R)-2-methylmalate dehydratase large subunit: leuC (SGGB_0744); 3-isopropylmalate/(R)-2-methylmalate dehydratase small subunit: leuD (SGGB_0745). Then: (2R,3S)-3-Isopropylmalate <=> 2-Isopropylmaleate + H2O (R04001, EC 4.2.1.33). Catalysed by 3-isopropylmalate/(R)-2-methylmalate dehydratase large subunit: leuC; 3-isopropylmalate/(R)-2-methylmalate dehydratase small subunit: leuD.
3) (2R,3S)-3-Isopropylmalate => 4-Methyl-2-oxopentanoate. (2R,3S)-3-Isopropylmalate + NAD+ <=> (2S)-2-Isopropyl-3-oxosuccinate + NADH + H+ (R04426, EC 1.1.1.85). Catalysed by 3-isopropylmalate dehydrogenase: leuB (SGGB_0742). Then: 4-Methyl-2-oxopentanoate + CO2 <=> (2S)-2-Isopropyl-3-oxosuccinate (R01652). Non-enzymatic.

[Isoleucine biosynthesis, pyruvate => 2-oxobutanoate (module M00535, partly present)]
1) Pyruvate => (R)-2-Methylmalate. Reaction R07399. No gene is listed for this step.
2) (R)-2-Methylmalate => 2-Methylmaleate. (R)-2-Methylmalate <=> 2-Methylmaleate + H2O (R03896, EC 4.2.1.35). Catalysed by 3-isopropylmalate/(R)-2-methylmalate dehydratase large subunit: leuC; 3-isopropylmalate/(R)-2-methylmalate dehydratase small subunit: leuD.
3) 2-Methylmaleate => D-erythro-3-Methylmalate. 2-Methylmaleate + H2O <=> D-erythro-3-Methylmalate (R03898, EC 4.2.1.35). Catalysed by 3-isopropylmalate/(R)-2-methylmalate dehydratase large subunit: leuC; 3-isopropylmalate/(R)-2-methylmalate dehydratase small subunit: leuD.
4) D-erythro-3-Methylmalate => 2-Oxobutanoate. 2-Oxobutanoate + CO2 + NADH + H+ <=> D-erythro-3-Methylmalate + NAD+ (R00994, EC 1.1.1.85). Catalysed by 3-isopropylmalate dehydrogenase: leuB.

[Further reactions]
L-Aspartate => 4-Phospho-L-aspartate. ATP + L-Aspartate <=> ADP + 4-Phospho-L-aspartate (R00480, EC 2.7.2.4). Catalysed by aspartate kinase: lysC (SGGB_0359).
4-Phospho-L-aspartate => L-Aspartate 4-semialdehyde. L-Aspartate 4-semialdehyde + Orthophosphate + NADP+ <=> 4-Phospho-L-aspartate + NADPH + H+ (R02291, EC 1.2.1.11). Catalysed by aspartate-semialdehyde dehydrogenase: asd (SGGB_1103).
2-Oxoglutarate <=> L-Glutamate. L-Alanine + 2-Oxoglutarate <=> Pyruvate + L-Glutamate (R00258, EC 2.6.1.2). Catalysed by alanine-synthesizing transaminase: SGGB_1861.
2-Oxoglutarate => Succinyl-CoA. 2-Oxoglutarate + CoA + NAD+ <=> Succinyl-CoA + CO2 + NADH + H+ (R08549, EC 1.2.1.105). Catalysed by dihydrolipoyl dehydrogenase: pdhD (SGGB_0855).
2-Oxoadipate => Glutaryl-CoA. 2-Oxoadipate + CoA + NAD+ <=> Glutaryl-CoA + CO2 + NADH + H+ (R01933, EC 1.2.1.-). Catalysed by dihydrolipoyl dehydrogenase: pdhD.
Pyruvate => Acetyl-CoA. Pyruvate + CoA + NAD+ <=> Acetyl-CoA + CO2 + NADH + H+ (R00209, EC 1.2.1.104). Catalysed by pyruvate dehydrogenase E1 component subunit alpha: pdhA (SGGB_0852); pyruvate dehydrogenase E1 component subunit beta: pdhB (SGGB_0853); dihydrolipoyl dehydrogenase: pdhD; pyruvate dehydrogenase E2 component (dihydrolipoyllysine-residue acetyltransferase): pdhC (SGGB_0854).
(S)-2-Acetolactate => (R)-Acetoin. (S)-2-Acetolactate <=> (R)-Acetoin + CO2 (R02948, EC 4.1.1.5). Catalysed by acetolactate decarboxylase: alsD (SGGB_0826).
3-Methyl-2-oxobutanoic acid => 2-Methylpropanoyl-CoA. 3-Methyl-2-oxobutanoic acid + CoA + NAD+ <=> 2-Methylpropanoyl-CoA + CO2 + NADH + H+ (R01210, EC 1.2.1.25). Catalysed by dihydrolipoyl dehydrogenase: pdhD.
2-Oxobutanoate <=> (S)-2-Aminobutanoate. (S)-2-Aminobutanoate + 2-Oxoglutarate <=> 2-Oxobutanoate + L-Glutamate (R10991, EC 2.6.1.42). Catalysed by branched-chain amino acid aminotransferase: ilvE.
(S)-3-Methyl-2-oxopentanoic acid => (S)-2-Methylbutanoyl-CoA. (S)-3-Methyl-2-oxopentanoic acid + CoA + NAD+ <=> (S)-2-Methylbutanoyl-CoA + CO2 + NADH + H+ (R03171, EC 1.2.1.25). Catalysed by dihydrolipoyl dehydrogenase: pdhD.
alpha-Isopropylmalate => (2R,3S)-3-Isopropylmalate. (2R,3S)-3-Isopropylmalate <=> alpha-Isopropylmalate (R10170, EC 4.2.1.33). Catalysed by 3-isopropylmalate/(R)-2-methylmalate dehydratase large subunit: leuC; 3-isopropylmalate/(R)-2-methylmalate dehydratase small subunit: leuD.
(2R,3S)-3-Isopropylmalate => 4-Methyl-2-oxopentanoate. (2R,3S)-3-Isopropylmalate + NAD+ <=> 4-Methyl-2-oxopentanoate + CO2 + NADH + H+ (R10052, EC 1.1.1.85). Catalysed by 3-isopropylmalate dehydrogenase: leuB.
4-Methyl-2-oxopentanoate <=> L-Leucine. L-Leucine + 2-Oxoglutarate <=> 4-Methyl-2-oxopentanoate + L-Glutamate (R01090, EC 2.6.1.42). Catalysed by branched-chain amino acid aminotransferase: ilvE.
4-Methyl-2-oxopentanoate => 3-Methylbutanoyl-CoA. 4-Methyl-2-oxopentanoate + CoA + NAD+ <=> 3-Methylbutanoyl-CoA + CO2 + NADH + H+ (R01651, EC 1.2.1.25). Catalysed by dihydrolipoyl dehydrogenase: pdhD.
2-(2'-Methylthio)ethylmalic acid <=> 3-(2'-Methylthio)ethylmalic acid (R08620, EC 4.2.1.170). Catalysed by 3-isopropylmalate/(R)-2-methylmalate dehydratase large subunit: leuC.
Links 2-Oxo-5-methylthiopentanoic acid and Homomethionine. 2-Oxo-5-methylthiopentanoic acid + L-Amino acid <=> Homomethionine + 2-Oxo acid (R08622, EC 2.6.1.-). Catalysed by branched-chain amino acid aminotransferase: ilvE.
2-(3'-Methylthio)propylmalic acid <=> 3-(3'-Methylthio)propylmalic acid (R08624, EC 4.2.1.170). Catalysed by 3-isopropylmalate/(R)-2-methylmalate dehydratase large subunit: leuC.
Links 2-Oxo-6-methylthiohexanoic acid and Dihomomethionine. 2-Oxo-6-methylthiohexanoic acid + L-Amino acid <=> Dihomomethionine + 2-Oxo acid (R08626, EC 2.6.1.-). Catalysed by branched-chain amino acid aminotransferase: ilvE.
2-(4'-Methylthio)butylmalic acid <=> 3-(4'-Methylthio)butylmalic acid (R08628, EC 4.2.1.170). Catalysed by 3-isopropylmalate/(R)-2-methylmalate dehydratase large subunit: leuC.
2-(5'-Methylthio)pentylmalic acid <=> 3-(5'-Methylthio)pentylmalic acid (R08634, EC 4.2.1.170). Catalysed by 3-isopropylmalate/(R)-2-methylmalate dehydratase large subunit: leuC.
2-(6'-Methylthio)hexylmalic acid <=> 3-(6'-Methylthio)hexylmalic acid (R08641, EC 4.2.1.170). Catalysed by 3-isopropylmalate/(R)-2-methylmalate dehydratase large subunit: leuC.
2-(7'-Methylthio)heptylmalic acid <=> 3-(7'-Methylthio)heptylmalic acid (R08645, EC 4.2.1.170). Catalysed by 3-isopropylmalate/(R)-2-methylmalate dehydratase large subunit: leuC.

[Modules complete in this genome]
Valine/isoleucine biosynthesis, pyruvate => valine / 2-oxobutanoate => isoleucine (M00019)
Ornithine biosynthesis, glutamate => ornithine (M00028)
Citrate cycle, first carbon oxidation, oxaloacetate => 2-oxoglutarate (M00010)
Leucine biosynthesis, 2-oxoisovalerate => 2-oxoisocaproate (M00432)
Pyruvate oxidation, pyruvate => acetyl-CoA (M00307)
